# Phospholipase A2, membrane associated (gene PLA2G2A, UniProt P14555, HMDBP00072, locus 1p35); also called GIIC sPLA2, Group IIA phospholipase A2, NPS-PLA2, Non-pancreatic secretory phospholipase A2, Phosphatidylcholine 2-acylhydrolase 2A (part 3 of 10)

Organism: Homo sapiens

## Associated metabolites
PC(16:0/22:6(4Z,7Z,11E,13Z,15E,19Z)-2OH(10S,17)); PC(16:0/22:6(4Z,8Z,10Z,13Z,16Z,19Z)-OH(7)); PC(16:0/22:6(5Z,7Z,10Z,13Z,16Z,19Z)-OH(4)); PC(16:0/22:6(5Z,8E,10Z,13Z,15E,19Z)-2OH(7S, 17S)); PC(16:0/5-iso PGF2VI); PC(16:0/6 keto-PGF1alpha); PC(16:0/LTE4); PC(16:0/PGD1); PC(16:0/PGD2); PC(16:0/PGE1); PC(16:0/PGE2); PC(16:0/PGF1alpha); PC(16:0/PGF2alpha); PC(16:0/PGJ2); PC(16:0/TXB2); PC(16:0p/22:6); PC(16:1(9E)/0:0); PC(16:1(9Z)/17:0); PC(16:1(9Z)/18:1(12Z)-2OH(9,10)); PC(16:1(9Z)/18:1(12Z)-O(9S,10R)); PC(16:1(9Z)/18:1(9Z)-O(12,13)); PC(16:1(9Z)/18:2(10E,12Z)+=O(9)); PC(16:1(9Z)/18:2(9Z,11E)+=O(13)); PC(16:1(9Z)/18:3(10,12,15)-OH(9)); PC(16:1(9Z)/18:3(9,11,15)-OH(13)); PC(16:1(9Z)/20:3(5Z,11Z,14Z)-O(8,9)); PC(16:1(9Z)/20:3(5Z,8Z,11Z)-O(14R,15S)); PC(16:1(9Z)/20:3(5Z,8Z,14Z)-O(11S,12R)); PC(16:1(9Z)/20:3(6,8,11)-OH(5)); PC(16:1(9Z)/20:3(8Z,11Z,14Z)-2OH(5,6)); PC(16:1(9Z)/20:3(8Z,11Z,14Z)-O(5,6)); PC(16:1(9Z)/20:4(5E,8Z,12Z,14Z)-OH(11R)); PC(16:1(9Z)/20:4(5Z,7E,11Z,14Z)-OH(9)); PC(16:1(9Z)/20:4(5Z,8Z,10E,14Z)-OH(12S)); PC(16:1(9Z)/20:4(5Z,8Z,11Z,13E)+=O(15)); PC(16:1(9Z)/20:4(5Z,8Z,11Z,13E)-OH(15S)); PC(16:1(9Z)/20:4(5Z,8Z,11Z,14Z)-OH(16R)); PC(16:1(9Z)/20:4(5Z,8Z,11Z,14Z)-OH(17)); PC(16:1(9Z)/20:4(5Z,8Z,11Z,14Z)-OH(18R)); PC(16:1(9Z)/20:4(5Z,8Z,11Z,14Z)-OH(19S)); PC(16:1(9Z)/20:4(5Z,8Z,11Z,14Z)-OH(20)); PC(16:1(9Z)/20:4(6E,8Z,11Z,13E)-2OH(5S,15S)); PC(16:1(9Z)/20:4(6E,8Z,11Z,14Z)+=O(5)); PC(16:1(9Z)/20:4(6E,8Z,11Z,14Z)-OH(5S)); PC(16:1(9Z)/20:4(6Z,8E,10E,14Z)-2OH(5S,12R)); PC(16:1(9Z)/20:4(7E,9E,11Z,13E)-3OH(5S,6R,15S)); PC(16:1(9Z)/20:4(8Z,11Z,14Z,17Z)-2OH(5S,6R)); PC(16:1(9Z)/20:5(5Z,8Z,10E,14Z,17Z)-OH(12)); PC(16:1(9Z)/20:5(5Z,8Z,11Z,14Z,16E)-OH(18)); PC(16:1(9Z)/20:5(5Z,8Z,11Z,14Z,16E)-OH(18R)); PC(16:1(9Z)/20:5(6E,8Z,11Z,14Z,17Z)-OH(5)); PC(16:1(9Z)/20:5(7Z,9Z,11E,13E,17Z)-3OH(5,6,15)); PC(16:1(9Z)/22:5(4Z,7Z,10Z,13Z,19Z)-O(16,17)); PC(16:1(9Z)/22:6(4Z,7Z,10Z,12E,16Z,19Z)-OH(14)); PC(16:1(9Z)/22:6(4Z,7Z,10Z,13E,15E,19Z)-OH(17)); PC(16:1(9Z)/22:6(4Z,7Z,11E,13Z,15E,19Z)-2OH(10S,17)); PC(16:1(9Z)/22:6(4Z,8Z,10Z,13Z,16Z,19Z)-OH(7)); PC(16:1(9Z)/22:6(5Z,7Z,10Z,13Z,16Z,19Z)-OH(4)); PC(16:1(9Z)/22:6(5Z,8E,10Z,13Z,15E,19Z)-2OH(7S, 17S)); PC(16:1(9Z)/5-iso PGF2VI); PC(16:1(9Z)/6 keto-PGF1alpha); PC(16:1(9Z)/LTE4); PC(16:1(9Z)/PGD1); PC(16:1(9Z)/PGD2); PC(16:1(9Z)/PGE1); PC(16:1(9Z)/PGE2); PC(16:1(9Z)/PGF1alpha); PC(16:1(9Z)/PGF2alpha); PC(16:1(9Z)/PGJ2); PC(16:1(9Z)/TXB2); PC(17:0/18:1(12Z)-2OH(9,10)); PC(17:0/18:1(12Z)-O(9S,10R)); PC(17:0/18:1(9Z)-O(12,13)); PC(17:0/18:2(10E,12Z)+=O(9)); PC(17:0/18:2(9Z,11E)+=O(13)); PC(17:0/18:3(10,12,15)-OH(9)); PC(17:0/18:3(9,11,15)-OH(13)); PC(17:0/20:3(5Z,11Z,14Z)-O(8,9)); PC(17:0/20:3(5Z,8Z,11Z)-O(14R,15S)); PC(17:0/20:3(5Z,8Z,14Z)-O(11S,12R)); PC(17:0/20:3(6,8,11)-OH(5)); PC(17:0/20:3(8Z,11Z,14Z)-2OH(5,6)); PC(17:0/20:3(8Z,11Z,14Z)-O(5,6)); PC(17:0/20:4(5E,8Z,12Z,14Z)-OH(11R)); PC(17:0/20:4(5Z,7E,11Z,14Z)-OH(9)); PC(17:0/20:4(5Z,8Z,10E,14Z)-OH(12S)); PC(17:0/20:4(5Z,8Z,11Z,13E)+=O(15)); PC(17:0/20:4(5Z,8Z,11Z,13E)-OH(15S)); PC(17:0/20:4(5Z,8Z,11Z,14Z)-OH(16R)); PC(17:0/20:4(5Z,8Z,11Z,14Z)-OH(17)); PC(17:0/20:4(5Z,8Z,11Z,14Z)-OH(18R)); PC(17:0/20:4(5Z,8Z,11Z,14Z)-OH(19S)); PC(17:0/20:4(5Z,8Z,11Z,14Z)-OH(20)); PC(17:0/20:4(6E,8Z,11Z,13E)-2OH(5S,15S)); PC(17:0/20:4(6E,8Z,11Z,14Z)+=O(5)); PC(17:0/20:4(6E,8Z,11Z,14Z)-OH(5S)); PC(17:0/20:4(6Z,8E,10E,14Z)-2OH(5S,12R)); PC(17:0/20:4(7E,9E,11Z,13E)-3OH(5S,6R,15S)); PC(17:0/20:4(8Z,11Z,14Z,17Z)-2OH(5S,6R)); PC(17:0/20:5(5Z,8Z,10E,14Z,17Z)-OH(12)); PC(17:0/20:5(5Z,8Z,11Z,14Z,16E)-OH(18)); PC(17:0/20:5(5Z,8Z,11Z,14Z,16E)-OH(18R)); PC(17:0/20:5(6E,8Z,11Z,14Z,17Z)-OH(5)); PC(17:0/20:5(7Z,9Z,11E,13E,17Z)-3OH(5,6,15)); PC(17:0/22:5(4Z,7Z,10Z,13Z,19Z)-O(16,17)); PC(17:0/22:6(4Z,7Z,10Z,12E,16Z,19Z)-OH(14)); PC(17:0/22:6(4Z,7Z,10Z,13E,15E,19Z)-OH(17)); PC(17:0/22:6(4Z,7Z,10Z,13Z,16Z,19Z)); PC(17:0/22:6(4Z,7Z,11E,13Z,15E,19Z)-2OH(10S,17)); PC(17:0/22:6(4Z,8Z,10Z,13Z,16Z,19Z)-OH(7)); PC(17:0/22:6(5Z,7Z,10Z,13Z,16Z,19Z)-OH(4)); PC(17:0/22:6(5Z,8E,10Z,13Z,15E,19Z)-2OH(7S, 17S)); PC(17:0/5-iso PGF2VI); PC(17:0/6 keto-PGF1alpha); PC(17:0/LTE4); PC(17:0/PGD1); PC(17:0/PGD2); PC(17:0/PGE1); PC(17:0/PGE2); PC(17:0/PGF1alpha); PC(17:0/PGF2alpha); PC(17:0/PGJ2); PC(17:0/TXB2); PC(17:2(9Z,12Z)/0:0); PC(17:2(9Z,12Z)/22:4(7Z,10Z,13Z,16Z)); PC(18:0/18:1(12Z)-2OH(9,10)); PC(18:0/18:1(12Z)-O(9S,10R)); PC(18:0/18:1(9Z)-O(12,13)); PC(18:0/18:2(10E,12Z)+=O(9)); PC(18:0/18:2(9Z,11E)+=O(13)); PC(18:0/18:3(10,12,15)-OH(9)); PC(18:0/18:3(9,11,15)-OH(13)); PC(18:0/20:3(5Z,11Z,14Z)-O(8,9)); PC(18:0/20:3(5Z,8Z,11Z)-O(14R,15S)); PC(18:0/20:3(5Z,8Z,14Z)-O(11S,12R)); PC(18:0/20:3(6,8,11)-OH(5)); PC(18:0/20:3(8Z,11Z,14Z)-2OH(5,6)); PC(18:0/20:3(8Z,11Z,14Z)-O(5,6)); PC(18:0/20:4(5E,8Z,12Z,14Z)-OH(11R)); PC(18:0/20:4(5Z,7E,11Z,14Z)-OH(9)); PC(18:0/20:4(5Z,8Z,10E,14Z)-OH(12S)); PC(18:0/20:4(5Z,8Z,11Z,13E)+=O(15)); PC(18:0/20:4(5Z,8Z,11Z,13E)-OH(15S)); PC(18:0/20:4(5Z,8Z,11Z,14Z)-OH(16R)); PC(18:0/20:4(5Z,8Z,11Z,14Z)-OH(17)); PC(18:0/20:4(5Z,8Z,11Z,14Z)-OH(18R)); PC(18:0/20:4(5Z,8Z,11Z,14Z)-OH(19S)); PC(18:0/20:4(5Z,8Z,11Z,14Z)-OH(20)); PC(18:0/20:4(6E,8Z,11Z,13E)-2OH(5S,15S)); PC(18:0/20:4(6E,8Z,11Z,14Z)+=O(5)); PC(18:0/20:4(6E,8Z,11Z,14Z)-OH(5S)); PC(18:0/20:4(6Z,8E,10E,14Z)-2OH(5S,12R)); PC(18:0/20:4(7E,9E,11Z,13E)-3OH(5S,6R,15S)); PC(18:0/20:4(8Z,11Z,14Z,17Z)-2OH(5S,6R)); PC(18:0/20:5(5Z,8Z,10E,14Z,17Z)-OH(12)); PC(18:0/20:5(5Z,8Z,11Z,14Z,16E)-OH(18)); PC(18:0/20:5(5Z,8Z,11Z,14Z,16E)-OH(18R)); PC(18:0/20:5(6E,8Z,11Z,14Z,17Z)-OH(5)); PC(18:0/20:5(7Z,9Z,11E,13E,17Z)-3OH(5,6,15)); PC(18:0/22:5(4Z,7Z,10Z,13Z,19Z)-O(16,17)); PC(18:0/22:6(4Z,7Z,10Z,12E,16Z,19Z)-OH(14)); PC(18:0/22:6(4Z,7Z,10Z,13E,15E,19Z)-OH(17)); PC(18:0/22:6(4Z,7Z,11E,13Z,15E,19Z)-2OH(10S,17)); PC(18:0/22:6(4Z,8Z,10Z,13Z,16Z,19Z)-OH(7)); PC(18:0/22:6(5Z,7Z,10Z,13Z,16Z,19Z)-OH(4)); PC(18:0/22:6(5Z,8E,10Z,13Z,15E,19Z)-2OH(7S, 17S)); PC(18:0/5-iso PGF2VI); PC(18:0/6 keto-PGF1alpha); PC(18:0/LTE4); PC(18:0/PGD1); PC(18:0/PGD2); PC(18:0/PGE1); PC(18:0/PGE2); PC(18:0/PGF1alpha); PC(18:0/PGF2alpha); PC(18:0/PGJ2); PC(18:0/TXB2); PC(18:1(11Z)/18:1(12Z)-2OH(9,10)); PC(18:1(11Z)/18:1(12Z)-O(9S,10R)); PC(18:1(11Z)/18:1(9Z)-O(12,13)); PC(18:1(11Z)/18:2(10E,12Z)+=O(9)); PC(18:1(11Z)/18:2(9Z,11E)+=O(13)); PC(18:1(11Z)/18:3(10,12,15)-OH(9)); PC(18:1(11Z)/18:3(9,11,15)-OH(13)); PC(18:1(11Z)/20:3(5Z,11Z,14Z)-O(8,9)); PC(18:1(11Z)/20:3(5Z,8Z,11Z)-O(14R,15S)); PC(18:1(11Z)/20:3(5Z,8Z,14Z)-O(11S,12R)); PC(18:1(11Z)/20:3(6,8,11)-OH(5)); PC(18:1(11Z)/20:3(8Z,11Z,14Z)-2OH(5,6)); PC(18:1(11Z)/20:3(8Z,11Z,14Z)-O(5,6)); PC(18:1(11Z)/20:4(5E,8Z,12Z,14Z)-OH(11R)); PC(18:1(11Z)/20:4(5Z,7E,11Z,14Z)-OH(9)); PC(18:1(11Z)/20:4(5Z,8Z,10E,14Z)-OH(12S)); PC(18:1(11Z)/20:4(5Z,8Z,11Z,13E)+=O(15)); PC(18:1(11Z)/20:4(5Z,8Z,11Z,13E)-OH(15S)); PC(18:1(11Z)/20:4(5Z,8Z,11Z,14Z)-OH(16R)); PC(18:1(11Z)/20:4(5Z,8Z,11Z,14Z)-OH(17)); PC(18:1(11Z)/20:4(5Z,8Z,11Z,14Z)-OH(18R)); PC(18:1(11Z)/20:4(5Z,8Z,11Z,14Z)-OH(19S)); PC(18:1(11Z)/20:4(5Z,8Z,11Z,14Z)-OH(20)); PC(18:1(11Z)/20:4(6E,8Z,11Z,13E)-2OH(5S,15S)); PC(18:1(11Z)/20:4(6E,8Z,11Z,14Z)+=O(5)); PC(18:1(11Z)/20:4(6E,8Z,11Z,14Z)-OH(5S)); PC(18:1(11Z)/20:4(6Z,8E,10E,14Z)-2OH(5S,12R)); PC(18:1(11Z)/20:4(7E,9E,11Z,13E)-3OH(5S,6R,15S)); PC(18:1(11Z)/20:4(8Z,11Z,14Z,17Z)-2OH(5S,6R)); PC(18:1(11Z)/20:5(5Z,8Z,10E,14Z,17Z)-OH(12)); PC(18:1(11Z)/20:5(5Z,8Z,11Z,14Z,16E)-OH(18)); PC(18:1(11Z)/20:5(5Z,8Z,11Z,14Z,16E)-OH(18R)); PC(18:1(11Z)/20:5(6E,8Z,11Z,14Z,17Z)-OH(5)); PC(18:1(11Z)/20:5(7Z,9Z,11E,13E,17Z)-3OH(5,6,15)); PC(18:1(11Z)/22:5(4Z,7Z,10Z,13Z,19Z)-O(16,17)); PC(18:1(11Z)/22:6(4Z,7Z,10Z,12E,16Z,19Z)-OH(14)); PC(18:1(11Z)/22:6(4Z,7Z,10Z,13E,15E,19Z)-OH(17)); PC(18:1(11Z)/22:6(4Z,7Z,11E,13Z,15E,19Z)-2OH(10S,17)); PC(18:1(11Z)/22:6(4Z,8Z,10Z,13Z,16Z,19Z)-OH(7)); PC(18:1(11Z)/22:6(5Z,7Z,10Z,13Z,16Z,19Z)-OH(4)); PC(18:1(11Z)/22:6(5Z,8E,10Z,13Z,15E,19Z)-2OH(7S, 17S)); PC(18:1(11Z)/5-iso PGF2VI); PC(18:1(11Z)/6 keto-PGF1alpha); PC(18:1(11Z)/LTE4); PC(18:1(11Z)/PGD1); PC(18:1(11Z)/PGD2); PC(18:1(11Z)/PGE1); PC(18:1(11Z)/PGE2); PC(18:1(11Z)/PGF1alpha); PC(18:1(11Z)/PGF2alpha); PC(18:1(11Z)/PGJ2); PC(18:1(11Z)/TXB2); PC(18:1(12Z)-2OH(9,10)/14:0); PC(18:1(12Z)-2OH(9,10)/14:1(9Z)); PC(18:1(12Z)-2OH(9,10)/15:0); PC(18:1(12Z)-2OH(9,10)/16:0); PC(18:1(12Z)-2OH(9,10)/16:1(9Z)); PC(18:1(12Z)-2OH(9,10)/17:0); PC(18:1(12Z)-2OH(9,10)/18:0); PC(18:1(12Z)-2OH(9,10)/18:1(11Z)); PC(18:1(12Z)-2OH(9,10)/18:1(9Z)); PC(18:1(12Z)-2OH(9,10)/18:2(9Z,12Z)); PC(18:1(12Z)-2OH(9,10)/18:3(6Z,9Z,12Z)); PC(18:1(12Z)-2OH(9,10)/18:3(9Z,12Z,15Z)); PC(18:1(12Z)-2OH(9,10)/18:4(6Z,9Z,12Z,15Z)); PC(18:1(12Z)-2OH(9,10)/20:0); PC(18:1(12Z)-2OH(9,10)/20:1(11Z)); PC(18:1(12Z)-2OH(9,10)/20:2(11Z,14Z)); PC(18:1(12Z)-2OH(9,10)/20:3(5Z,8Z,11Z)); PC(18:1(12Z)-2OH(9,10)/20:3(8Z,11Z,14Z)); PC(18:1(12Z)-2OH(9,10)/20:4(5Z,8Z,11Z,14Z)); PC(18:1(12Z)-2OH(9,10)/20:4(8Z,11Z,14Z,17Z)); PC(18:1(12Z)-2OH(9,10)/20:5(5Z,8Z,11Z,14Z,17Z)); PC(18:1(12Z)-2OH(9,10)/22:0); PC(18:1(12Z)-2OH(9,10)/22:1(13Z)); PC(18:1(12Z)-2OH(9,10)/22:2(13Z,16Z)); PC(18:1(12Z)-2OH(9,10)/22:3(10Z,13Z,16Z)); PC(18:1(12Z)-2OH(9,10)/22:4(7Z,10Z,13Z,16Z)); PC(18:1(12Z)-2OH(9,10)/22:5(4Z,7Z,10Z,13Z,16Z)); PC(18:1(12Z)-2OH(9,10)/22:5(7Z,10Z,13Z,16Z,19Z)); PC(18:1(12Z)-2OH(9,10)/22:6(4Z,7Z,10Z,13Z,16Z,19Z)); PC(18:1(12Z)-2OH(9,10)/24:0); PC(18:1(12Z)-2OH(9,10)/24:1(15Z)); PC(18:1(12Z)-2OH(9,10)/2:0); PC(18:1(12Z)-2OH(9,10)/DiMe(11,3)); PC(18:1(12Z)-2OH(9,10)/DiMe(11,5)); PC(18:1(12Z)-2OH(9,10)/DiMe(13,5)); PC(18:1(12Z)-2OH(9,10)/DiMe(9,3)); PC(18:1(12Z)-2OH(9,10)/DiMe(9,5)); PC(18:1(12Z)-2OH(9,10)/P-16:0); PC(18:1(12Z)-2OH(9,10)/P-18:0); PC(18:1(12Z)-2OH(9,10)/P-18:1(11Z)); PC(18:1(12Z)-2OH(9,10)/P-18:1(9Z)); PC(18:1(12Z)-O(9S,10R)/14:0); PC(18:1(12Z)-O(9S,10R)/14:1(9Z)); PC(18:1(12Z)-O(9S,10R)/15:0); PC(18:1(12Z)-O(9S,10R)/16:0); PC(18:1(12Z)-O(9S,10R)/16:1(9Z)); PC(18:1(12Z)-O(9S,10R)/17:0); PC(18:1(12Z)-O(9S,10R)/18:0); PC(18:1(12Z)-O(9S,10R)/18:1(11Z)); PC(18:1(12Z)-O(9S,10R)/18:1(9Z)); PC(18:1(12Z)-O(9S,10R)/18:2(9Z,12Z)); PC(18:1(12Z)-O(9S,10R)/18:3(6Z,9Z,12Z)); PC(18:1(12Z)-O(9S,10R)/18:3(9Z,12Z,15Z)); PC(18:1(12Z)-O(9S,10R)/18:4(6Z,9Z,12Z,15Z)); PC(18:1(12Z)-O(9S,10R)/20:0); PC(18:1(12Z)-O(9S,10R)/20:1(11Z)); PC(18:1(12Z)-O(9S,10R)/20:2(11Z,14Z)); PC(18:1(12Z)-O(9S,10R)/20:3(5Z,8Z,11Z)); PC(18:1(12Z)-O(9S,10R)/20:3(8Z,11Z,14Z)); PC(18:1(12Z)-O(9S,10R)/20:4(5Z,8Z,11Z,14Z)); PC(18:1(12Z)-O(9S,10R)/20:4(8Z,11Z,14Z,17Z)); PC(18:1(12Z)-O(9S,10R)/20:5(5Z,8Z,11Z,14Z,17Z)); PC(18:1(12Z)-O(9S,10R)/22:0); PC(18:1(12Z)-O(9S,10R)/22:1(13Z)); PC(18:1(12Z)-O(9S,10R)/22:2(13Z,16Z)); PC(18:1(12Z)-O(9S,10R)/22:3(10Z,13Z,16Z)); PC(18:1(12Z)-O(9S,10R)/22:4(7Z,10Z,13Z,16Z)); PC(18:1(12Z)-O(9S,10R)/22:5(4Z,7Z,10Z,13Z,16Z)); PC(18:1(12Z)-O(9S,10R)/22:5(7Z,10Z,13Z,16Z,19Z)); PC(18:1(12Z)-O(9S,10R)/22:6(4Z,7Z,10Z,13Z,16Z,19Z)); PC(18:1(12Z)-O(9S,10R)/24:0); PC(18:1(12Z)-O(9S,10R)/24:1(15Z)); PC(18:1(12Z)-O(9S,10R)/2:0); PC(18:1(12Z)-O(9S,10R)/DiMe(11,3)); PC(18:1(12Z)-O(9S,10R)/DiMe(11,5)); PC(18:1(12Z)-O(9S,10R)/DiMe(13,5)); PC(18:1(12Z)-O(9S,10R)/DiMe(9,3)); PC(18:1(12Z)-O(9S,10R)/DiMe(9,5)); PC(18:1(12Z)-O(9S,10R)/P-16:0); PC(18:1(12Z)-O(9S,10R)/P-18:0); PC(18:1(12Z)-O(9S,10R)/P-18:1(11Z)); PC(18:1(12Z)-O(9S,10R)/P-18:1(9Z)); PC(18:1(6Z)/0:0); PC(18:1(9Z)-O(12,13)/14:0); PC(18:1(9Z)-O(12,13)/14:1(9Z)); PC(18:1(9Z)-O(12,13)/15:0); PC(18:1(9Z)-O(12,13)/16:0); PC(18:1(9Z)-O(12,13)/16:1(9Z)); PC(18:1(9Z)-O(12,13)/17:0); PC(18:1(9Z)-O(12,13)/18:0); PC(18:1(9Z)-O(12,13)/18:1(11Z)); PC(18:1(9Z)-O(12,13)/18:1(9Z)); PC(18:1(9Z)-O(12,13)/18:2(9Z,12Z)); PC(18:1(9Z)-O(12,13)/18:3(6Z,9Z,12Z)); PC(18:1(9Z)-O(12,13)/18:3(9Z,12Z,15Z)); PC(18:1(9Z)-O(12,13)/18:4(6Z,9Z,12Z,15Z)); PC(18:1(9Z)-O(12,13)/20:0); PC(18:1(9Z)-O(12,13)/20:1(11Z)); PC(18:1(9Z)-O(12,13)/20:2(11Z,14Z)); PC(18:1(9Z)-O(12,13)/20:3(5Z,8Z,11Z)); PC(18:1(9Z)-O(12,13)/20:3(8Z,11Z,14Z)); PC(18:1(9Z)-O(12,13)/20:4(5Z,8Z,11Z,14Z)); PC(18:1(9Z)-O(12,13)/20:4(8Z,11Z,14Z,17Z)); PC(18:1(9Z)-O(12,13)/20:5(5Z,8Z,11Z,14Z,17Z)); PC(18:1(9Z)-O(12,13)/22:0); PC(18:1(9Z)-O(12,13)/22:1(13Z)); PC(18:1(9Z)-O(12,13)/22:2(13Z,16Z)); PC(18:1(9Z)-O(12,13)/22:3(10Z,13Z,16Z)); PC(18:1(9Z)-O(12,13)/22:4(7Z,10Z,13Z,16Z)); PC(18:1(9Z)-O(12,13)/22:5(4Z,7Z,10Z,13Z,16Z)); PC(18:1(9Z)-O(12,13)/22:5(7Z,10Z,13Z,16Z,19Z)); PC(18:1(9Z)-O(12,13)/22:6(4Z,7Z,10Z,13Z,16Z,19Z)); PC(18:1(9Z)-O(12,13)/24:0); PC(18:1(9Z)-O(12,13)/24:1(15Z)); PC(18:1(9Z)-O(12,13)/2:0); PC(18:1(9Z)-O(12,13)/DiMe(11,3)); PC(18:1(9Z)-O(12,13)/DiMe(11,5)); PC(18:1(9Z)-O(12,13)/DiMe(13,5)); PC(18:1(9Z)-O(12,13)/DiMe(9,3)); PC(18:1(9Z)-O(12,13)/DiMe(9,5)); PC(18:1(9Z)-O(12,13)/P-16:0); PC(18:1(9Z)-O(12,13)/P-18:0); PC(18:1(9Z)-O(12,13)/P-18:1(11Z)); PC(18:1(9Z)-O(12,13)/P-18:1(9Z)); PC(18:1(9Z)/17:0); PC(18:1(9Z)/18:1(12Z)-2OH(9,10)); PC(18:1(9Z)/18:1(12Z)-O(9S,10R)); PC(18:1(9Z)/18:1(9Z)-O(12,13)); PC(18:1(9Z)/18:2(10E,12Z)+=O(9)); PC(18:1(9Z)/18:2(6Z,9Z)); PC(18:1(9Z)/18:2(9Z,11E)+=O(13)); PC(18:1(9Z)/18:3(10,12,15)-OH(9)); PC(18:1(9Z)/18:3(9,11,15)-OH(13)); PC(18:1(9Z)/20:3(5Z,11Z,14Z)-O(8,9)); PC(18:1(9Z)/20:3(5Z,8Z,11Z)-O(14R,15S)); PC(18:1(9Z)/20:3(5Z,8Z,14Z)-O(11S,12R)); PC(18:1(9Z)/20:3(6,8,11)-OH(5)); PC(18:1(9Z)/20:3(8Z,11Z,14Z)-2OH(5,6)); PC(18:1(9Z)/20:3(8Z,11Z,14Z)-O(5,6)); PC(18:1(9Z)/20:4(5E,8Z,12Z,14Z)-OH(11R)); PC(18:1(9Z)/20:4(5Z,7E,11Z,14Z)-OH(9)); PC(18:1(9Z)/20:4(5Z,8Z,10E,14Z)-OH(12S)); PC(18:1(9Z)/20:4(5Z,8Z,11Z,13E)+=O(15)); PC(18:1(9Z)/20:4(5Z,8Z,11Z,13E)-OH(15S)); PC(18:1(9Z)/20:4(5Z,8Z,11Z,14Z)-OH(16R)); PC(18:1(9Z)/20:4(5Z,8Z,11Z,14Z)-OH(17)); PC(18:1(9Z)/20:4(5Z,8Z,11Z,14Z)-OH(18R)); PC(18:1(9Z)/20:4(5Z,8Z,11Z,14Z)-OH(19S)); PC(18:1(9Z)/20:4(5Z,8Z,11Z,14Z)-OH(20)); PC(18:1(9Z)/20:4(6E,8Z,11Z,13E)-2OH(5S,15S)); PC(18:1(9Z)/20:4(6E,8Z,11Z,14Z)+=O(5)); PC(18:1(9Z)/20:4(6E,8Z,11Z,14Z)-OH(5S)); PC(18:1(9Z)/20:4(6Z,8E,10E,14Z)-2OH(5S,12R)); PC(18:1(9Z)/20:4(7E,9E,11Z,13E)-3OH(5S,6R,15S)); PC(18:1(9Z)/20:4(8Z,11Z,14Z,17Z)-2OH(5S,6R)); PC(18:1(9Z)/20:5(5Z,8Z,10E,14Z,17Z)-OH(12)); PC(18:1(9Z)/20:5(5Z,8Z,11Z,14Z,16E)-OH(18)); PC(18:1(9Z)/20:5(5Z,8Z,11Z,14Z,16E)-OH(18R)); PC(18:1(9Z)/20:5(6E,8Z,11Z,14Z,17Z)-OH(5)); PC(18:1(9Z)/20:5(7Z,9Z,11E,13E,17Z)-3OH(5,6,15)); PC(18:1(9Z)/22:5(4Z,7Z,10Z,13Z,19Z)-O(16,17)); PC(18:1(9Z)/22:6(4Z,7Z,10Z,12E,16Z,19Z)-OH(14)); PC(18:1(9Z)/22:6(4Z,7Z,10Z,13E,15E,19Z)-OH(17)); PC(18:1(9Z)/22:6(4Z,7Z,11E,13Z,15E,19Z)-2OH(10S,17)); PC(18:1(9Z)/22:6(4Z,8Z,10Z,13Z,16Z,19Z)-OH(7)); PC(18:1(9Z)/22:6(5Z,7Z,10Z,13Z,16Z,19Z)-OH(4)); PC(18:1(9Z)/22:6(5Z,8E,10Z,13Z,15E,19Z)-2OH(7S, 17S)); PC(18:1(9Z)/5-iso PGF2VI); PC(18:1(9Z)/6 keto-PGF1alpha); PC(18:1(9Z)/LTE4); PC(18:1(9Z)/PGD1); PC(18:1(9Z)/PGD2); PC(18:1(9Z)/PGE1); PC(18:1(9Z)/PGE2); PC(18:1(9Z)/PGF1alpha); PC(18:1(9Z)/PGF2alpha); PC(18:1(9Z)/PGJ2); PC(18:1(9Z)/TXB2); PC(18:2(10E,12Z)+=O(9)/14:0); PC(18:2(10E,12Z)+=O(9)/14:1(9Z)); PC(18:2(10E,12Z)+=O(9)/15:0); PC(18:2(10E,12Z)+=O(9)/16:0); PC(18:2(10E,12Z)+=O(9)/16:1(9Z)); PC(18:2(10E,12Z)+=O(9)/17:0); PC(18:2(10E,12Z)+=O(9)/18:0); PC(18:2(10E,12Z)+=O(9)/18:1(11Z)); PC(18:2(10E,12Z)+=O(9)/18:1(9Z)); PC(18:2(10E,12Z)+=O(9)/18:2(9Z,12Z)); PC(18:2(10E,12Z)+=O(9)/18:3(6Z,9Z,12Z)); PC(18:2(10E,12Z)+=O(9)/18:3(9Z,12Z,15Z)); PC(18:2(10E,12Z)+=O(9)/18:4(6Z,9Z,12Z,15Z)); PC(18:2(10E,12Z)+=O(9)/20:0); PC(18:2(10E,12Z)+=O(9)/20:1(11Z)); PC(18:2(10E,12Z)+=O(9)/20:2(11Z,14Z)); PC(18:2(10E,12Z)+=O(9)/20:3(5Z,8Z,11Z)); PC(18:2(10E,12Z)+=O(9)/20:3(8Z,11Z,14Z)); PC(18:2(10E,12Z)+=O(9)/20:4(5Z,8Z,11Z,14Z)); PC(18:2(10E,12Z)+=O(9)/20:4(8Z,11Z,14Z,17Z)); PC(18:2(10E,12Z)+=O(9)/20:5(5Z,8Z,11Z,14Z,17Z)); PC(18:2(10E,12Z)+=O(9)/22:0); PC(18:2(10E,12Z)+=O(9)/22:1(13Z)); PC(18:2(10E,12Z)+=O(9)/22:2(13Z,16Z)); PC(18:2(10E,12Z)+=O(9)/22:3(10Z,13Z,16Z)); PC(18:2(10E,12Z)+=O(9)/22:4(7Z,10Z,13Z,16Z)); PC(18:2(10E,12Z)+=O(9)/22:5(4Z,7Z,10Z,13Z,16Z)); PC(18:2(10E,12Z)+=O(9)/22:5(7Z,10Z,13Z,16Z,19Z)); PC(18:2(10E,12Z)+=O(9)/22:6(4Z,7Z,10Z,13Z,16Z,19Z)); PC(18:2(10E,12Z)+=O(9)/24:0); PC(18:2(10E,12Z)+=O(9)/24:1(15Z)); PC(18:2(10E,12Z)+=O(9)/2:0); PC(18:2(10E,12Z)+=O(9)/DiMe(11,3)); PC(18:2(10E,12Z)+=O(9)/DiMe(11,5)); PC(18:2(10E,12Z)+=O(9)/DiMe(13,5)); PC(18:2(10E,12Z)+=O(9)/DiMe(9,3)); PC(18:2(10E,12Z)+=O(9)/DiMe(9,5)); PC(18:2(10E,12Z)+=O(9)/P-16:0); PC(18:2(10E,12Z)+=O(9)/P-18:0); PC(18:2(10E,12Z)+=O(9)/P-18:1(11Z)); PC(18:2(10E,12Z)+=O(9)/P-18:1(9Z)); PC(18:2(9Z,11E)+=O(13)/14:0); PC(18:2(9Z,11E)+=O(13)/14:1(9Z)); PC(18:2(9Z,11E)+=O(13)/15:0); PC(18:2(9Z,11E)+=O(13)/16:0); PC(18:2(9Z,11E)+=O(13)/16:1(9Z)); PC(18:2(9Z,11E)+=O(13)/17:0); PC(18:2(9Z,11E)+=O(13)/18:0); PC(18:2(9Z,11E)+=O(13)/18:1(11Z)); PC(18:2(9Z,11E)+=O(13)/18:1(9Z)); PC(18:2(9Z,11E)+=O(13)/18:2(9Z,12Z)); PC(18:2(9Z,11E)+=O(13)/18:3(6Z,9Z,12Z)); PC(18:2(9Z,11E)+=O(13)/18:3(9Z,12Z,15Z)); PC(18:2(9Z,11E)+=O(13)/18:4(6Z,9Z,12Z,15Z)); PC(18:2(9Z,11E)+=O(13)/20:0); PC(18:2(9Z,11E)+=O(13)/20:1(11Z)); PC(18:2(9Z,11E)+=O(13)/20:2(11Z,14Z)); PC(18:2(9Z,11E)+=O(13)/20:3(5Z,8Z,11Z)); PC(18:2(9Z,11E)+=O(13)/20:3(8Z,11Z,14Z)); PC(18:2(9Z,11E)+=O(13)/20:4(5Z,8Z,11Z,14Z)); PC(18:2(9Z,11E)+=O(13)/20:4(8Z,11Z,14Z,17Z)); PC(18:2(9Z,11E)+=O(13)/20:5(5Z,8Z,11Z,14Z,17Z)); PC(18:2(9Z,11E)+=O(13)/22:0); PC(18:2(9Z,11E)+=O(13)/22:1(13Z)); PC(18:2(9Z,11E)+=O(13)/22:2(13Z,16Z)); PC(18:2(9Z,11E)+=O(13)/22:3(10Z,13Z,16Z)); PC(18:2(9Z,11E)+=O(13)/22:4(7Z,10Z,13Z,16Z)); PC(18:2(9Z,11E)+=O(13)/22:5(4Z,7Z,10Z,13Z,16Z)); PC(18:2(9Z,11E)+=O(13)/22:5(7Z,10Z,13Z,16Z,19Z)); PC(18:2(9Z,11E)+=O(13)/22:6(4Z,7Z,10Z,13Z,16Z,19Z)); PC(18:2(9Z,11E)+=O(13)/24:0); PC(18:2(9Z,11E)+=O(13)/24:1(15Z)); PC(18:2(9Z,11E)+=O(13)/2:0); PC(18:2(9Z,11E)+=O(13)/DiMe(11,3)); PC(18:2(9Z,11E)+=O(13)/DiMe(11,5)); PC(18:2(9Z,11E)+=O(13)/DiMe(13,5)); PC(18:2(9Z,11E)+=O(13)/DiMe(9,3)); PC(18:2(9Z,11E)+=O(13)/DiMe(9,5)); PC(18:2(9Z,11E)+=O(13)/P-16:0); PC(18:2(9Z,11E)+=O(13)/P-18:0); PC(18:2(9Z,11E)+=O(13)/P-18:1(11Z)); PC(18:2(9Z,11E)+=O(13)/P-18:1(9Z)); PC(18:2(9Z,12Z)/17:0); PC(18:2(9Z,12Z)/18:1(12Z)-2OH(9,10)); PC(18:2(9Z,12Z)/18:1(12Z)-O(9S,10R)); PC(18:2(9Z,12Z)/18:1(9Z)-O(12,13)); PC(18:2(9Z,12Z)/18:2(10E,12Z)+=O(9)); PC(18:2(9Z,12Z)/18:2(9Z,11E)+=O(13)); PC(18:2(9Z,12Z)/18:3(10,12,15)-OH(9)); PC(18:2(9Z,12Z)/18:3(9,11,15)-OH(13)); PC(18:2(9Z,12Z)/19:0); PC(18:2(9Z,12Z)/20:3(5Z,11Z,14Z)-O(8,9)); PC(18:2(9Z,12Z)/20:3(5Z,8Z,11Z)-O(14R,15S)); PC(18:2(9Z,12Z)/20:3(5Z,8Z,14Z)-O(11S,12R)); PC(18:2(9Z,12Z)/20:3(6,8,11)-OH(5)); PC(18:2(9Z,12Z)/20:3(8Z,11Z,14Z)-2OH(5,6)); PC(18:2(9Z,12Z)/20:3(8Z,11Z,14Z)-O(5,6)); PC(18:2(9Z,12Z)/20:4(5E,8Z,12Z,14Z)-OH(11R)); PC(18:2(9Z,12Z)/20:4(5Z,7E,11Z,14Z)-OH(9)); PC(18:2(9Z,12Z)/20:4(5Z,8Z,10E,14Z)-OH(12S)); PC(18:2(9Z,12Z)/20:4(5Z,8Z,11Z,13E)+=O(15)); PC(18:2(9Z,12Z)/20:4(5Z,8Z,11Z,13E)-OH(15S)); PC(18:2(9Z,12Z)/20:4(5Z,8Z,11Z,14Z)-OH(16R)); PC(18:2(9Z,12Z)/20:4(5Z,8Z,11Z,14Z)-OH(17)); PC(18:2(9Z,12Z)/20:4(5Z,8Z,11Z,14Z)-OH(18R)); PC(18:2(9Z,12Z)/20:4(5Z,8Z,11Z,14Z)-OH(19S)); PC(18:2(9Z,12Z)/20:4(5Z,8Z,11Z,14Z)-OH(20)); PC(18:2(9Z,12Z)/20:4(6E,8Z,11Z,13E)-2OH(5S,15S)); PC(18:2(9Z,12Z)/20:4(6E,8Z,11Z,14Z)+=O(5)); PC(18:2(9Z,12Z)/20:4(6E,8Z,11Z,14Z)-OH(5S)); PC(18:2(9Z,12Z)/20:4(6Z,8E,10E,14Z)-2OH(5S,12R)); PC(18:2(9Z,12Z)/20:4(7E,9E,11Z,13E)-3OH(5S,6R,15S)); PC(18:2(9Z,12Z)/20:4(8Z,11Z,14Z,17Z)-2OH(5S,6R)); PC(18:2(9Z,12Z)/20:5(5Z,8Z,10E,14Z,17Z)-OH(12)); PC(18:2(9Z,12Z)/20:5(5Z,8Z,11Z,14Z,16E)-OH(18)); PC(18:2(9Z,12Z)/20:5(5Z,8Z,11Z,14Z,16E)-OH(18R)); PC(18:2(9Z,12Z)/20:5(6E,8Z,11Z,14Z,17Z)-OH(5)); PC(18:2(9Z,12Z)/20:5(7Z,9Z,11E,13E,17Z)-3OH(5,6,15)); PC(18:2(9Z,12Z)/22:5(4Z,7Z,10Z,13Z,19Z)-O(16,17)); PC(18:2(9Z,12Z)/22:6(4Z,7Z,10Z,12E,16Z,19Z)-OH(14)); PC(18:2(9Z,12Z)/22:6(4Z,7Z,10Z,13E,15E,19Z)-OH(17)); PC(18:2(9Z,12Z)/22:6(4Z,7Z,11E,13Z,15E,19Z)-2OH(10S,17)); PC(18:2(9Z,12Z)/22:6(4Z,8Z,10Z,13Z,16Z,19Z)-OH(7)); PC(18:2(9Z,12Z)/22:6(5Z,7Z,10Z,13Z,16Z,19Z)-OH(4)); PC(18:2(9Z,12Z)/22:6(5Z,8E,10Z,13Z,15E,19Z)-2OH(7S, 17S)); PC(18:2(9Z,12Z)/5-iso PGF2VI); PC(18:2(9Z,12Z)/6 keto-PGF1alpha); PC(18:2(9Z,12Z)/LTE4); PC(18:2(9Z,12Z)/PGD1); PC(18:2(9Z,12Z)/PGD2); PC(18:2(9Z,12Z)/PGE1); PC(18:2(9Z,12Z)/PGE2); PC(18:2(9Z,12Z)/PGF1alpha); PC(18:2(9Z,12Z)/PGJ2); PC(18:2(9Z,12Z)/TXB2); PC(18:3(10,12,15)-OH(9)/14:0); PC(18:3(10,12,15)-OH(9)/14:1(9Z)); PC(18:3(10,12,15)-OH(9)/15:0); PC(18:3(10,12,15)-OH(9)/16:0); PC(18:3(10,12,15)-OH(9)/16:1(9Z)); PC(18:3(10,12,15)-OH(9)/17:0); PC(18:3(10,12,15)-OH(9)/18:0); PC(18:3(10,12,15)-OH(9)/18:1(11Z)); PC(18:3(10,12,15)-OH(9)/18:1(9Z)); PC(18:3(10,12,15)-OH(9)/18:2(9Z,12Z)); PC(18:3(10,12,15)-OH(9)/18:3(6Z,9Z,12Z)); PC(18:3(10,12,15)-OH(9)/18:3(9Z,12Z,15Z)); PC(18:3(10,12,15)-OH(9)/18:4(6Z,9Z,12Z,15Z)); PC(18:3(10,12,15)-OH(9)/20:0); PC(18:3(10,12,15)-OH(9)/20:1(11Z)); PC(18:3(10,12,15)-OH(9)/20:2(11Z,14Z)); PC(18:3(10,12,15)-OH(9)/20:3(5Z,8Z,11Z)); PC(18:3(10,12,15)-OH(9)/20:3(8Z,11Z,14Z)); PC(18:3(10,12,15)-OH(9)/20:4(5Z,8Z,11Z,14Z)); PC(18:3(10,12,15)-OH(9)/20:4(8Z,11Z,14Z,17Z)); PC(18:3(10,12,15)-OH(9)/20:5(5Z,8Z,11Z,14Z,17Z)); PC(18:3(10,12,15)-OH(9)/22:0); PC(18:3(10,12,15)-OH(9)/22:1(13Z)); PC(18:3(10,12,15)-OH(9)/22:2(13Z,16Z)); PC(18:3(10,12,15)-OH(9)/22:3(10Z,13Z,16Z)); PC(18:3(10,12,15)-OH(9)/22:4(7Z,10Z,13Z,16Z)); PC(18:3(10,12,15)-OH(9)/22:5(4Z,7Z,10Z,13Z,16Z)); PC(18:3(10,12,15)-OH(9)/22:5(7Z,10Z,13Z,16Z,19Z)); PC(18:3(10,12,15)-OH(9)/22:6(4Z,7Z,10Z,13Z,16Z,19Z)); PC(18:3(10,12,15)-OH(9)/24:0); PC(18:3(10,12,15)-OH(9)/24:1(15Z)); PC(18:3(10,12,15)-OH(9)/2:0); PC(18:3(10,12,15)-OH(9)/DiMe(11,3)); PC(18:3(10,12,15)-OH(9)/DiMe(11,5)); PC(18:3(10,12,15)-OH(9)/DiMe(13,5)); PC(18:3(10,12,15)-OH(9)/DiMe(9,3)); PC(18:3(10,12,15)-OH(9)/DiMe(9,5)); PC(18:3(10,12,15)-OH(9)/P-16:0); PC(18:3(10,12,15)-OH(9)/P-18:0); PC(18:3(10,12,15)-OH(9)/P-18:1(11Z)); PC(18:3(10,12,15)-OH(9)/P-18:1(9Z)); PC(18:3(6Z,9Z,12Z)/18:1(12Z)-2OH(9,10)); PC(18:3(6Z,9Z,12Z)/18:1(12Z)-O(9S,10R)); PC(18:3(6Z,9Z,12Z)/18:1(9Z)-O(12,13)); PC(18:3(6Z,9Z,12Z)/18:2(10E,12Z)+=O(9)); PC(18:3(6Z,9Z,12Z)/18:2(9Z,11E)+=O(13)); PC(18:3(6Z,9Z,12Z)/18:3(10,12,15)-OH(9)); PC(18:3(6Z,9Z,12Z)/18:3(9,11,15)-OH(13)); PC(18:3(6Z,9Z,12Z)/20:3(5Z,11Z,14Z)-O(8,9)); PC(18:3(6Z,9Z,12Z)/20:3(5Z,8Z,11Z)-O(14R,15S)); PC(18:3(6Z,9Z,12Z)/20:3(5Z,8Z,14Z)-O(11S,12R)); PC(18:3(6Z,9Z,12Z)/20:3(6,8,11)-OH(5)); PC(18:3(6Z,9Z,12Z)/20:3(8Z,11Z,14Z)-2OH(5,6)); PC(18:3(6Z,9Z,12Z)/20:3(8Z,11Z,14Z)-O(5,6)); PC(18:3(6Z,9Z,12Z)/20:4(5E,8Z,12Z,14Z)-OH(11R)); PC(18:3(6Z,9Z,12Z)/20:4(5Z,7E,11Z,14Z)-OH(9)); PC(18:3(6Z,9Z,12Z)/20:4(5Z,8Z,10E,14Z)-OH(12S)); PC(18:3(6Z,9Z,12Z)/20:4(5Z,8Z,11Z,13E)+=O(15))